One subsystem of Lactobacillus_reuteri_CF48_3A_ (opencobra/cobratoolbox), a genome-scale metabolic model of Limosilactobacillus reuteri CF48-3A: 14 reactions and 14 genes.

1. homoserine O-succinyltransferase, EC 2.3.1.46
   L-homoserine + Succinyl-CoA → CoA + O-Succinyl-L-homoserine  (cytosol)
   Genes: 525341.3.peg.189

2. Serine acetyltransferase (EC 2.3.1.30)
   Acetyl-CoA + L-serine → O-Acetyl-L-serine + CoA  (cytosol)
   Genes: 525341.3.peg.1399 or 525341.3.peg.390

3. cysteine synthase, EC 2.5.1.47, 2.5.1.65
   O-Acetyl-L-serine + Hydrogen sulfide → acetate + L-cysteine + H+  (cytosol)
   Genes: 525341.3.peg.188 or 525341.3.peg.602

4. cysteine synthase (Thiosulfate)
   O-Acetyl-L-serine + Reduced thioredoxin + thiosulfate(2-) ⇌ acetate + L-cysteine + H+ + Sulfite + Oxidized thioredoxin  (cytosol)
   Genes: 525341.3.peg.188 or 525341.3.peg.602

5. Cysteine Desulfhydrase, EC 4.4.1.1, 4.4.1.28, 4.4.1.8
   L-cysteine + H2O → Hydrogen sulfide + Ammonium + pyruvate  (cytosol)
   Genes: 525341.3.peg.433

6. 2-keto-4-methylthiobutyrate transamination, EC 2.6.1.5, 2.6.1.57
   2-keto-4-methylthiobutyrate + L-glutamate(1-) → 2-Oxoglutarate + L-methionine  (cytosol)
   Genes: 525341.3.peg.549

7. Methionine Adenosyltransferase, EC 2.5.1.6
   ATP + H2O + L-methionine → S-Adenosyl-L-methionine + phosphate + Diphosphate  (cytosol)
   Genes: 525341.3.peg.759

8. homocysteine S-methyltransferase, EC 2.1.1, 2.1.1.10
   S-Adenosyl-L-methionine + L-homocysteine → S-Adenosyl-L-homocysteine + H+ + L-methionine  (cytosol)
   Genes: 525341.3.peg.1749

9. S-adenosylhomocysteine nucleosidase reversible, EC 3.2.2.9
   S-Adenosyl-L-homocysteine + H2O ⇌ Adenine + S-Ribosyl-L-homocysteine  (cytosol)
   Genes: 525341.3.peg.1410

10. S-ribosylhomocysteine cleavage enzyme, EC 4.4.1.21
   S-Ribosyl-L-homocysteine → 4,5-dihydroxy-2,3-pentanedione + L-homocysteine  (cytosol)
   Genes: 525341.3.peg.1195

11. Cystathionine Beta-Synthase, EC 4.2.1.22
   L-homocysteine + L-serine → L-cystathionine + H2O  (cytosol)
   Genes: 525341.3.peg.602

12. Cystathionine G-Lyase, EC 4.4.1.1
   L-cystathionine + H2O → 2-Oxobutanoate + L-cysteine + Ammonium  (cytosol)
   Genes: 525341.3.peg.433

13. 5 methyltetrahydropteroyltriglutamate homocysteine S methyltransferase
   5 Methyltetrahydropteroyltri L glutamate + L-homocysteine → L-methionine + Tetrahydropteroyltri L glutamate  (cytosol)
   Genes: 525341.3.peg.1222

14. L-Serine Ammonia-Lyase Ec:4.3.1.17
   L-serine → Ammonium + pyruvate  (cytosol)
   Genes: 525341.3.peg.1228 and 525341.3.peg.1229

Subsystem: Methionine and cysteine metabolism